One subsystem of Lactobacillus gasseri 202-4 (Tjmoutinho/Lactobacillus), a genome-scale metabolic model of Lactobacillus gasseri: 6 reactions and 8 genes.
The model file names no subsystems; reactions are grouped by the subsystem or pathway that their identifiers have in BiGG, VMH, KEGG or MetaCyc, so a group may be only a fragment of its pathway.

reaction | equation | compartment | EC | gene rule | PMID
(R)-Lactate:ferricytochrome-c 2-oxidoreductase | 2 Cytochrome c3+ + D-Lactate <-> Pyruvate + 2 H+ + 2 Cytochrome c2+ | cytosol | 1.1.2.4 | 630527_._3_._peg_._515 | -
Pyruvate:oxygen 2-oxidoreductase (phosphorylating) | O2 + Phosphate + Pyruvate + H+ -> CO2 + H2O2 + Acetylphosphate | cytosol | 1.2.3.3 | 630527_._3_._peg_._607 | -
(R)-Lactate:NAD+ oxidoreductase | NAD + D-Lactate <-> NADH + Pyruvate + H+ | cytosol | 1.1.1.28 | 630527_._3_._peg_._515 or 630527_._3_._peg_._515 | -
(S)-Lactate:ferricytochrome-c 2-oxidoreductase | 2 Cytochrome c3+ + L-Lactate <-> Pyruvate + 2 H+ + 2 Cytochrome c2+ | cytosol | 1.1.2.3 | 630527_._3_._peg_._1003 or 630527_._3_._peg_._159 or 630527_._3_._peg_._1627 or 630527_._3_._peg_._255 | -
phosphate:oxaloacetate carboxy-lyase (adding phosphate;phosphoenolpyruvate-forming) | Phosphate + Oxaloacetate + H+ <-> H2O + CO2 + Phosphoenolpyruvate | cytosol | 4.1.1.31 | 630527_._3_._peg_._841 | -
oxaloacetate carboxy-lyase (pyruvate-forming) | Oxaloacetate + H+ -> CO2 + Pyruvate | cytosol | 1.1.1.38, 1.1.1.40, 4.1.1.112 | 630527_._3_._peg_._1667 | -

Genes: 630527_._3_._peg_._607, 630527_._3_._peg_._515, 630527_._3_._peg_._841, 630527_._3_._peg_._1667, 630527_._3_._peg_._1003, 630527_._3_._peg_._159, 630527_._3_._peg_._1627, 630527_._3_._peg_._255

Subsystem: Pyruvate metabolism